incomplete reductive TCA cycle in an organism or community that the file does not name
Subsystem of GCA_000742135.1 (dienerlab/2026_strain_course), a genome-scale metabolic model of an organism or community that the file does not name. It holds 13 reactions and 15 genes.

1. (S)-malate:NAD+ oxidoreductase, EC 1.1.1.37
   NAD + L-Malate ⇌ H+ + NADH + Oxaloacetate  (cytosol)
   Genes: KN046818_1_2923
   KEGG R00342; MetaNetX MNXR101439

2. (S)-malate hydro-lyase (fumarate-forming), EC 4.2.1.2
   L-Malate ⇌ H2O + Fumarate  (cytosol)
   Genes: KN046818_1_1967 or KN046818_1_1968 or KN046818_1_1997 or KN046818_1_215
   KEGG R01082; MetaNetX MNXR99705

3. fumarate reductase, EC 1.3.5.1
   Fumarate + Menaquinol 8 → Succinate + Menaquinone 8  (cytosol)
   Genes: (KN046818_1_1215 or KN046818_1_190 or KN046818_1_191 or KN046818_1_3658) and KN046818_1_192 and KN046818_1_193

4. Succinate:CoA ligase (ADP-forming), EC 6.2.1.5
   ATP + CoA + Succinate ⇌ Phosphate + ADP + Succinyl-CoA  (cytosol)
   Genes: (KN046818_1_1219 or KN046818_1_1991) and (KN046818_1_1220 or KN046818_1_1990)
   KEGG R00405; MetaNetX MNXR104635

5. fumarate reductase complex (i.e. FRD, involved in anaerobic respiration, repressed in aerobic respiration), EC 1.3.5.1
   Succinate + Ubiquinone-8 → Fumarate + Ubiquinol-8  (cytosol)
   Genes: (KN046818_1_1215 or KN046818_1_190 or KN046818_1_191 or KN046818_1_3658) and KN046818_1_192 and KN046818_1_193

6. fumarate reductase, EC 1.3.5.1
   Fumarate + 2-Demethylmenaquinol 8 → Succinate + 2-Demethylmenaquinone 8  (cytosol)
   Genes: (KN046818_1_1215 or KN046818_1_190 or KN046818_1_191 or KN046818_1_3658) and KN046818_1_192 and KN046818_1_193

7. Succinic dehydrogenase, EC 1.3.5.1
   Succinate + Ubiquinone-6 → Fumarate + Ubiquinol-6  (cytosol)
   Genes: (KN046818_1_1215 or KN046818_1_190 or KN046818_1_191 or KN046818_1_3658) and KN046818_1_192 and KN046818_1_193

8. fumarate reductase, EC 1.3.5.1
   Fumarate + Menaquinol6 → Succinate + Menaquinone6  (cytosol)
   Genes: (KN046818_1_1215 or KN046818_1_190 or KN046818_1_191 or KN046818_1_3658) and KN046818_1_192 and KN046818_1_193

9. succinate dehydrogenase (menaquinol 7:0 proton), EC 1.3.5.1
   Fumarate [cytosol] + mql7 [extracellular space] ⇌ Succinate [cytosol] + Menaquinone 7 [extracellular space]
   Genes: (KN046818_1_1215 or KN046818_1_190 or KN046818_1_191 or KN046818_1_3658) and KN046818_1_192 and KN046818_1_193

10. succinate dehydrogenase (methylmenaquinol 7: 0proton), EC 1.3.5.1
   Fumarate [cytosol] + methymenaquinol 7 [extracellular space] → Succinate [cytosol] + methylmenaquinone 7 [extracellular space]
   Genes: (KN046818_1_1215 or KN046818_1_190 or KN046818_1_191 or KN046818_1_3658) and KN046818_1_192 and KN046818_1_193

11. Itaconate:CoA ligase (ADP-forming), EC 6.2.1.5
   H+ + ATP + CoA + Itaconate ⇌ Phosphate + ADP + Itaconyl-CoA  (cytosol)
   Genes: (KN046818_1_1219 or KN046818_1_1991) and (KN046818_1_1220 or KN046818_1_1990)
   KEGG R02404; MetaNetX MNXR100884

12. 3-(3,5-Diiodo-4-hydroxyphenyl)lactate:NAD+ oxidoreductase, EC 1.1.1.37
   NAD + 3-(3,5-Diiodo-4-hydroxyphenyl)lactate ⇌ H+ + NADH + 3,5-Diiodo-4-hydroxyphenylpyruvate  (cytosol)
   Genes: KN046818_1_2923
   KEGG R03431; MetaNetX MNXR108165

13. pyruvate ferredoxin oxidoreductase, EC 1.2.7.1
   H+ + CO2 + Acetyl-CoA + 2 Reducedferredoxin ⇌ Pyruvate + CoA + 2 Oxidizedferredoxin  (cytosol)